1206745.3 (emmamglass/PATHGENN): Citrate cycle (TCA cycle)
Organism: Helicobacter cinaedi CCUG 18818 = ATCC BAA-847
10 reactions and 15 genes.
The model file names no subsystems; reactions are grouped by the subsystem or pathway that their identifiers have in BiGG, VMH, KEGG or MetaCyc, so a group may be only a fragment of its pathway.
Identifiers like hcp:HCN_1584 are KEGG genes, often of other species, which seem to stand in for this genome's matching genes.

1. Malate Dehydrogenase (Nad) (rxn34245_c), EC 1.1.1.299, 1.1.1.37
   L-Malate + NAD <-> Oxaloacetate + NADH + H+  (cytosol)
   Genes: hcp:HCN_1584

2. Citrate Synthase (rxn34204_c), EC 2.3.3.1, 2.3.3.16, 2.3.3.3
   H2O + Acetyl-CoA + Oxaloacetate -> Citrate + CoA + H+  (cytosol)
   Genes: tav:G4V39_07690 or hcp:HCN_0459 or hau:Haur_2031

3. Aconitate Hydratase (rxn33231_c), EC 4.2.1.3, 4.2.1.4
   Citrate <-> H2O + cis-Aconitate  (cytosol)
   Genes: hcb:HCBAA847_1087

4. Aconitate Hydratase, Cytoplasmic, Putative / Citrate Hydro-Lyase/Aconitase, Putative (rxn34304_c), EC 4.2.1.3
   cis-Aconitate + H2O <-> Isocitrate  (cytosol)
   Genes: hcb:HCBAA847_1087

5. Isocitrate:Nadp+ Oxidoreductase (rxn32171_c), EC 1.1.1.42
   Isocitrate + NADP <-> NADPH + H+ + Oxalosuccinate  (cytosol)
   Genes: hcb:HCBAA847_2314

6. IDH (ambiguous) (rxn25051_c), EC 1.1.1.42, 4.1.1.-
   Oxalosuccinate + H+ -> CO2 + 2-Oxoglutarate  (cytosol)
   Genes: hcb:HCBAA847_2314

7. Pyruvic Carboxylase (rxn28116_c), EC 6.4.1.1
   ATP + Pyruvate + H2CO3 -> ADP + Phosphate + Oxaloacetate + H+  (cytosol)
   Genes: hcb:HCBAA847_1014 or hcb:HCBAA847_0885

8. Complex_II (rxn30643_c), EC 1.3.5.1
   Succinate + Q <-> QH2 + Fumarate  (cytosol)
   Genes: hcb:HCBAA847_2106 or hcb:HCBAA847_0999 or hcp:HCN_1822 or hcp:HCN_1824 or nis:NIS_0689

9. Fumarate Hydratase (rxn33856_c), EC 4.2.1.2
   L-Malate <-> H2O + Fumarate  (cytosol)
   Genes: hcb:HCBAA847_0870 or hcp:HCN_1104

10. Succinate:CoA ligase (ADP-forming) (rxn00285_c), EC 6.2.1.5
   ATP + CoA + Succinate <-> ADP + Phosphate + Succinyl-CoA  (cytosol)